Starch and sucrose metabolism in Saccharomyces cerevisiae S288C
Subsystem of The Consensus Genome-Scale Metabolic Model of Yeast (SysBioChalmers/yeast-GEM), a genome-scale metabolic model of Saccharomyces cerevisiae S288C. It holds 20 reactions and 33 genes.

1. 1,3-beta-glucan synthase (r_0005), EC 2.4.1.34
   UDP-D-glucose [cytoplasm] -> (1->3)-beta-D-glucan [cell envelope] + H+ [cytoplasm] + UDP [cytoplasm]
   Genes: (RHO1 and FKS1) or (RHO1 and GSC2) or (RHO1 and FKS3)
   Evidence: PMID 7649185
   KEGG R03118; MetaNetX MNXR143499
   Note: MetaNetX ID curated (PR #220)

2. 1,6-beta-glucan synthase (r_0006)
   UDP-D-glucose [cytoplasm] -> (1->6)-beta-D-glucan [cell envelope] + H+ [cytoplasm] + UDP [cytoplasm]
   Genes: SKN1 or KRE6
   Evidence: PMID 8321211

3. alpha,alpha-trehalase (r_0193), EC 3.2.1.28
   H2O + trehalose -> 2 D-glucose  (vacuole)
   Genes: ATH1 or NTH2
   KEGG R00010; MetaNetX MNXR95163

4. alpha,alpha-trehalose-phosphate synthase (UDP-forming) (r_0195), EC 2.4.1.15, 3.1.3.12
   D-glucose 6-phosphate + UDP-D-glucose -> alpha,alpha-trehalose 6-phosphate + H+ + UDP  (cytoplasm)
   Genes: (TPS1 and TPS2 and TSL1) or (TPS1 and TPS2 and TPS3)
   Evidence: PMID 21623372
   KEGG R00836; MetaNetX MNXR143415
   Note: MetaNetX ID curated (PR #220)

5. trehalose-phosphatase (r_1051), EC 2.4.1.15, 3.1.3.12
   alpha,alpha-trehalose 6-phosphate + H2O -> phosphate + trehalose  (cytoplasm)
   Genes: (TPS1 and TPS2 and TSL1) or (TPS1 and TPS2 and TPS3)
   Evidence: PMID 21623372
   KEGG R02778; MetaNetX MNXR104926

6. alpha,alpha-trehalase (r_0194), EC 3.2.1.28
   H2O + trehalose -> 2 D-glucose  (cytoplasm)
   Genes: NTH1
   Evidence: PMID 8764988
   KEGG R00010; MetaNetX MNXR95163

7. sucrose glucohydrolase (r_4317), EC 3.2.1.10
   H2O + sucrose <-> D-fructose + D-glucose  (cytoplasm)
   Genes: IMA2
   KEGG R00801; MetaNetX MNXR104638
   Note: added after new annotation (PR #142)

8. Isomaltose 6-alpha-D-glucanohydrolase (r_4318), EC 3.2.1.10
   H2O + Isomaltose <-> D-glucose + alpha-D-Glucose  (cytoplasm)
   Genes: IMA2
   KEGG R01718; MetaNetX MNXR107140
   Note: added after new annotation (PR #142)

9. Dextrin 6-alpha-D-glucanohydrolase (r_4319), EC 3.2.1.10
   2 H2O + Dextrin <-> 2 D-glucose  (cytoplasm)
   Genes: IMA2
   KEGG R01791; MetaNetX MNXR107171
   Note: added after new annotation (PR #142)

10. Oligo-1,6-glucosidase IMA2 (EC 3.2.1.10) (Alpha-glucosidase) (Isomaltase 2) (r_4338)
   H2O + Starch <-> 2 alpha-D-Glucose  (cytoplasm)
   Genes: IMA2
   KEGG R06199; MetaNetX MNXR110064
   Note: added after new annotation (PR #142)

11. alpha-glucosidase (r_0198), EC 3.2.1.10, 3.2.1.20
   H2O + maltose -> 2 D-glucose  (cytoplasm)
   Genes: MAL32 or IMA1 or MAL12 or IMA3 or IMA5 or IMA4
   KEGG R00028; MetaNetX MNXR101350
   Note: MetaNetX ID curated (PR #220) | KEGG ID curated (PR #220) | alternative KEGG ID R06084 (PR #220)

12. exo-1,3-beta-glucan glucohydrase (r_0370), EC 3.2.1.58, 3.2.1.6
   (1->3)-beta-D-glucan + H2O -> D-glucose  (extracellular)
   Genes: EXG2 or BGL2 or EXG1 or DSE4 or SPR1
   Evidence: PMID 8458852
   KEGG R00308; MetaNetX MNXR106465

13. alpha-glucosidase (r_4420), EC 3.2.1.20
   H2O + turanose <-> D-fructose + D-glucose  (extracellular)
   Genes: MAL32 or MAL12
   MetaNetX MNXR130716
   Note: added after the Biolog update (PR #149); sabiork:11699;turanose_C Source

14. glucan 1,4-alpha-glucosidase, vacuole (r_0464), EC 3.2.1.3
   glycogen + H2O -> D-glucose  (vacuole)
   Genes: SGA1
   Evidence: PMID 11486014
   MetaNetX MNXR100180

15. glycogen (starch) synthase (r_0510), EC 2.4.1.11, 2.4.1.186
   UDP-D-glucose -> glycogen + H+ + UDP  (cytoplasm)
   Genes: (GSY1 and GLG2) or (GSY1 and GLG1) or (GLG2 and GSY2) or (GLG1 and GSY2)
   Evidence: PMID 8900126
   MetaNetX MNXR143136
   Note: MetaNetX ID curated (PR #220) | model.S(610,399) curated (PR #222)

16. glucan 1,4-alpha-glucosidase (r_0463), EC 2.4.1.25, 3.2.1.33
   glycogen + H2O -> D-glucose  (cytoplasm)
   Genes: GDB1
   Evidence: PMID 11094287
   MetaNetX MNXR100180

17. glycogen phosphorylase (r_0511), EC 2.4.1.1
   glycogen + phosphate -> D-glucose 1-phosphate  (cytoplasm)
   Genes: GPH1
   MetaNetX MNXR100214

18. sucrose hydrolyzing enzyme (r_1024), EC 3.2.1.26
   H2O + sucrose -> D-fructose + D-glucose  (extracellular)
   Genes: SUC2
   KEGG R00801; MetaNetX MNXR104638

19. alpha-glucosidase (r_4378), EC 3.2.1.20
   H2O + 6-O-alpha-D-glucopyranosyl-D-fructofuranose -> D-fructose + D-glucose  (cytoplasm)
   MetaNetX MNXR130717
   Note: added after the Biolog update (PR #149); sabiork:11700;6-O-alpha-D-glucopyranosyl-D-fructofuranose_C Source

20. Maltodextrin glucosidase (maltotriose) (r_4400), EC 3.2.1.20
   H2O + alpha-maltotriose -> D-glucose + maltose  (extracellular)
   Genes: MAL32 or MAL12
   KEGG R05196; MetaNetX MNXR101619
   Note: added after the Biolog update (PR #149); seed:rxn05746;alpha-maltotriose_C Source